One subsystem of Model Exported from COBRA Toolbox (emilpaulitz/PCM), a genome-scale metabolic model of an organism or community that the file does not name: 3 reactions and 2 genes.

1. pimeloyl-CoA:L-alanine C-carboxyhexanoyltransferase (decarboxylating), EC 2.3.1.47
   L-Alanine + Pimeloyl-CoA -> Coenzyme A + CO2, carbon dioxide + 4 H+, proton + 8-Amino-7-oxononanoate  (chloroplast)
   Note: Evidence and GPR from Uniprot or BRENDA

2. S-adenosyl-L-methionine:8-amino-7-oxononanoate aminotransferase, EC 2.6.1.62
   S-Adenosylmethionine + 8-Amino-7-oxononanoate <-> S-Adenosyl-4-methylthio-2-oxobutanoate + 7,8-Diaminononanoate  (chloroplast)
   Genes: Potri.006G170400 or Potri.018G095601
   Note: Evidence and GPR from Uniprot or BRENDA

3. 7,8-diaminononanoate:carbon-dioxide cyclo-ligase, EC 6.3.3.3
   Adenosine 5-triphosphate + CO2, carbon dioxide + 7,8-Diaminononanoate -> Adenosine 5-diphosphate + Orthophosphate + 2 H+, proton + Dethiobiotin  (chloroplast)
   Genes: Potri.006G170400 or Potri.018G095601
   Note: Evidence and GPR from Uniprot or BRENDA

Genes: Potri.006G170400, Potri.018G095601

Subsystem: Biotin metabolism